Zeatin biosynthesis in Variovorax paradoxus (strain EPS)
Subsystem of Path2Models BMID000000141988, a genome-scale metabolic model of Variovorax paradoxus (strain EPS). It holds 1 reaction and 1 gene.
The model assigns no subsystems; reactions are grouped by the KEGG pathway of their KEGG reaction, so a group may be only a fragment of its pathway. Arrows are two-way because the pipeline did not curate directions.

- Dimethylallyl diphosphate + polynucleotide ⇌ diphosphate(3-) + tRNA containing 6-isopentenyladenosine in the intracellular. delta2-isopentenyl-diphosphate:tRNA isopentenyltransferase (EC 2.5.1.75, 2.5.1.8), encoded by Varpa_3982.